Lactobacillus paracasei subsp. paracasei Lpp123 (Tjmoutinho/Lactobacillus): Transport
Organism: Lacticaseibacillus paracasei subsp. paracasei Lpp123
112 reactions and 115 genes.
The model file names no subsystems; reactions are grouped by the subsystem or pathway that their identifiers have in BiGG, VMH, KEGG or MetaCyc, so a group may be only a fragment of its pathway.

reaction | equation | compartment | EC | gene rule | PMID
hydrogenase (ubiquinone-8: 2 protons) | 2 H+ [cytosol] + H2 [cytosol] + Ubiquinone-8 [cytosol] -> 2 H+ [extracellular] + Ubiquinol-8 [cytosol] | several | 1.18.99.1 | 1256201_._3_._peg_._1848 or 1256201_._3_._peg_._2766 or 1256201_._3_._peg_._2767 | -
L-methionine R-oxide transport via ABC system | H2O [cytosol] + ATP [cytosol] + L-methionine R-oxide [extracellular] -> ADP [cytosol] + Phosphate [cytosol] + H+ [cytosol] + L-methionine R-oxide [cytosol] | several | - | (1256201_._3_._peg_._2117 or 1256201_._3_._peg_._2653 or 1256201_._3_._peg_._2654 or 1256201_._3_._peg_._2755) and 1256201_._3_._peg_._2115 | -
Lead (Pb+2) ABC transporter | H2O [cytosol] + ATP [cytosol] + Pb [cytosol] -> ADP [cytosol] + Phosphate [cytosol] + H+ [cytosol] + Pb [extracellular] | several | - | 1256201_._3_._peg_._1815 or 1256201_._3_._peg_._2225 or 1256201_._3_._peg_._2226 or 1256201_._3_._peg_._389 | -
glycine transport in/out via proton symport | Glycine [extracellular] + H+ [extracellular] <-> Glycine [cytosol] + H+ [cytosol] | several | 2.A.3.1.- | 1256201_._3_._peg_._2788 | -
oligopeptide-transporting ATPase | H2O [cytosol] + ATP [cytosol] + L-alanylglycine [extracellular] -> ADP [cytosol] + Phosphate [cytosol] + H+ [cytosol] + L-alanylglycine [cytosol] | several | 3.6.3.23, 3.A.1.5.- | (1256201_._3_._peg_._2450 or 1256201_._3_._peg_._413 or 1256201_._3_._peg_._414 or 1256201_._3_._peg_._856) or (1256201_._3_._peg_._417 or 1256201_._3_._peg_._616 or 1256201_._3_._peg_._858) or (1256201_._3_._peg_._415 or 1256201_._3_._peg_._857) or (1256201_._3_._peg_._1681 or 1256201_._3_._peg_._1717 or 1256201_._3_._peg_._211 or 1256201_._3_._peg_._53 or 1256201_._3_._peg_._54 or 1256201_._3_._peg_._653 or 1256201_._3_._peg_._831 or 1256201_._3_._peg_._85) | -
Dipeptide transport via ABC system (ala-thr) | H2O [cytosol] + ATP [cytosol] + ala-L-Thr-L [extracellular] -> ADP [cytosol] + Phosphate [cytosol] + H+ [cytosol] + ala-L-Thr-L [cytosol] | several | 3.A.1.5.- | (1256201_._3_._peg_._2450 or 1256201_._3_._peg_._413 or 1256201_._3_._peg_._414 or 1256201_._3_._peg_._856) or (1256201_._3_._peg_._417 or 1256201_._3_._peg_._616 or 1256201_._3_._peg_._858) or (1256201_._3_._peg_._415 or 1256201_._3_._peg_._857) or (1256201_._3_._peg_._1681 or 1256201_._3_._peg_._1717 or 1256201_._3_._peg_._211 or 1256201_._3_._peg_._53 or 1256201_._3_._peg_._54 or 1256201_._3_._peg_._653 or 1256201_._3_._peg_._831 or 1256201_._3_._peg_._85) | -
Dipeptide transport via ABC system (ala-glu) | H2O [cytosol] + ATP [cytosol] + ala-L-glu-L [extracellular] -> ADP [cytosol] + Phosphate [cytosol] + H+ [cytosol] + ala-L-glu-L [cytosol] | several | 3.A.1.5.- | (1256201_._3_._peg_._2450 or 1256201_._3_._peg_._413 or 1256201_._3_._peg_._414 or 1256201_._3_._peg_._856) or (1256201_._3_._peg_._417 or 1256201_._3_._peg_._616 or 1256201_._3_._peg_._858) or (1256201_._3_._peg_._415 or 1256201_._3_._peg_._857) or (1256201_._3_._peg_._1681 or 1256201_._3_._peg_._1717 or 1256201_._3_._peg_._211 or 1256201_._3_._peg_._53 or 1256201_._3_._peg_._54 or 1256201_._3_._peg_._653 or 1256201_._3_._peg_._831 or 1256201_._3_._peg_._85) | -
salicin transport via PEP:Pyr PTS | Phosphoenolpyruvate [cytosol] + Salicin [extracellular] <-> Pyruvate [cytosol] + Salicin-6P [cytosol] | several | - | (1256201_._3_._peg_._2011 or 1256201_._3_._peg_._2126 or 1256201_._3_._peg_._352) and (1256201_._3_._peg_._2011 or 1256201_._3_._peg_._2126 or 1256201_._3_._peg_._352) and (1256201_._3_._peg_._2011 or 1256201_._3_._peg_._2126 or 1256201_._3_._peg_._352) and 1256201_._3_._peg_._1332 | -
D-glucosamine transport via PEP:Pyr PTS | Phosphoenolpyruvate [cytosol] + GLUM [extracellular] <-> Pyruvate [cytosol] + D-Glucosamine phosphate [cytosol] | several | - | 1256201_._3_._peg_._1332 | -
D-fructose transport via PEP:Pyr PTS | Phosphoenolpyruvate [cytosol] + D-Fructose [extracellular] <-> Pyruvate [cytosol] + D-fructose-1-phosphate [cytosol] | several | - | 1256201_._3_._peg_._1332 and 1256201_._3_._peg_._51 and 1256201_._3_._peg_._51 | -
mannitol transport via PEP:Pyr PTS | Phosphoenolpyruvate [cytosol] + D-Mannitol [extracellular] <-> Pyruvate [cytosol] + D-mannitol-1-phosphate [cytosol] | several | - | (1256201_._3_._peg_._1079 or 1256201_._3_._peg_._1694) and (1256201_._3_._peg_._1079 or 1256201_._3_._peg_._1694) and (1256201_._3_._peg_._1079 or 1256201_._3_._peg_._266) and 1256201_._3_._peg_._1332 | -
maltose transport via PEP:Pyr PTS | Phosphoenolpyruvate [cytosol] + Maltose [extracellular] <-> Pyruvate [cytosol] + maltose-6-phosphate [cytosol] | several | - | 1256201_._3_._peg_._1332 and 1256201_._3_._peg_._2043 and 1256201_._3_._peg_._2043 | -
sucrose transport via PEP:Pyr PTS | Phosphoenolpyruvate [cytosol] + Sucrose [extracellular] <-> Pyruvate [cytosol] + 6-Phosphosucrose [cytosol] | several | - | 1256201_._3_._peg_._1332 and 1256201_._3_._peg_._179 and 1256201_._3_._peg_._179 | -
Galactitol transport via PEP:Pyr PTS | Phosphoenolpyruvate [cytosol] + Dulcose [extracellular] <-> Pyruvate [cytosol] + Galactitol 1-phosphate [cytosol] | several | - | (1256201_._3_._peg_._1354 or 1256201_._3_._peg_._1934) and 1256201_._3_._peg_._1332 and 1256201_._3_._peg_._1933 and 1256201_._3_._peg_._1935 | -
N-Acetyl-D-glucosamine transport via PEP:Pyr PTS | Phosphoenolpyruvate [cytosol] + N-Acetyl-D-glucosamine [extracellular] <-> Pyruvate [cytosol] + N-Acetyl-D-glucosamine 6-phosphate [cytosol] | several | - | 1256201_._3_._peg_._1332 | -
arbutin transport via PEP:Pyr PTS | Phosphoenolpyruvate [cytosol] + Ursin [extracellular] <-> Pyruvate [cytosol] + Arbutin-6P [cytosol] | several | - | (1256201_._3_._peg_._2011 or 1256201_._3_._peg_._2126 or 1256201_._3_._peg_._352) and (1256201_._3_._peg_._2011 or 1256201_._3_._peg_._2126 or 1256201_._3_._peg_._352) and (1256201_._3_._peg_._2011 or 1256201_._3_._peg_._2126 or 1256201_._3_._peg_._352) and 1256201_._3_._peg_._1332 | -
D-sorbitol transport via PEP:Pyr PTS | Phosphoenolpyruvate [cytosol] + Sorbitol [extracellular] <-> Pyruvate [cytosol] + Sorbitol 6-phosphate [cytosol] | several | - | 1256201_._3_._peg_._1332 and 1256201_._3_._peg_._1953 and 1256201_._3_._peg_._1955 | -
D-mannose transport via PEP:Pyr PTS | Phosphoenolpyruvate [cytosol] + D-Mannose [extracellular] <-> Pyruvate [cytosol] + D-mannose-6-phosphate [cytosol] | several | - | (1256201_._3_._peg_._1834 or 1256201_._3_._peg_._40 or 1256201_._3_._peg_._748) or ((1256201_._3_._peg_._1835 or 1256201_._3_._peg_._749 or 1256201_._3_._peg_._750) and (1256201_._3_._peg_._2507 or 1256201_._3_._peg_._751) and (1256201_._3_._peg_._701 or 1256201_._3_._peg_._751) and 1256201_._3_._peg_._1332) | -
D-glucose transport via PEP:Pyr PTS | D-Glucose [extracellular] + Phosphoenolpyruvate [cytosol] <-> Pyruvate [cytosol] + D-glucose-6-phosphate [cytosol] | several | - | 1256201_._3_._peg_._1332 or (1256201_._3_._peg_._2043 and 1256201_._3_._peg_._2043) | -
trehalose transport via PEP:Pyr PTS | Phosphoenolpyruvate [cytosol] + TRHL [extracellular] <-> Pyruvate [cytosol] + Trehalose 6-phosphate [cytosol] | several | - | 1256201_._3_._peg_._1332 and 1256201_._3_._peg_._2947 and 1256201_._3_._peg_._2947 | -
cellobiose transport via PEP:Pyr PTS | Phosphoenolpyruvate [cytosol] + CELB [extracellular] <-> Pyruvate [cytosol] + cellobiose 6-phoshate [cytosol] | several | - | ((1256201_._3_._peg_._2278 or 1256201_._3_._peg_._424 or 1256201_._3_._peg_._738) and (1256201_._3_._peg_._425 or 1256201_._3_._peg_._532 or 1256201_._3_._peg_._735)) or (1256201_._3_._peg_._1100 or 1256201_._3_._peg_._426 or 1256201_._3_._peg_._737) | -
Cadmium-translocating P-type ATPase | H2O [cytosol] + ATP [cytosol] + Cd2+ [cytosol] -> ADP [cytosol] + Phosphate [cytosol] + H+ [cytosol] + Cd2+ [extracellular] | several | 3.6.3.3, 3.6.3.46, 3.A.3.-.- | 1256201_._3_._peg_._1815 or 1256201_._3_._peg_._2225 or 1256201_._3_._peg_._2226 or 1256201_._3_._peg_._389 | -
ATP phosphohydrolase (glycerol-3-phosphate-importing) | H2O [cytosol] + ATP [cytosol] + Glycerol-3-phosphate [extracellular] -> ADP [cytosol] + Phosphate [cytosol] + H+ [cytosol] + Glycerol-3-phosphate [cytosol] | several | 3.6.3.20, 7.6.2.j | 1256201_._3_._peg_._545 or 1256201_._3_._peg_._548 or (1256201_._3_._peg_._546 or 1256201_._3_._peg_._547) | -
H2Ot5 | H2O [cytosol] -> H2O [extracellular] | several | - | - | -
oligopeptide-transporting ATPase | H2O [cytosol] + ATP [cytosol] + Cys-Gly [extracellular] -> ADP [cytosol] + Phosphate [cytosol] + H+ [cytosol] + Cys-Gly [cytosol] | several | 3.6.3.23, 3.A.1.5.- | (1256201_._3_._peg_._2450 or 1256201_._3_._peg_._413 or 1256201_._3_._peg_._414 or 1256201_._3_._peg_._856) or (1256201_._3_._peg_._417 or 1256201_._3_._peg_._616 or 1256201_._3_._peg_._858) or (1256201_._3_._peg_._415 or 1256201_._3_._peg_._857) or (1256201_._3_._peg_._1681 or 1256201_._3_._peg_._1717 or 1256201_._3_._peg_._211 or 1256201_._3_._peg_._53 or 1256201_._3_._peg_._54 or 1256201_._3_._peg_._653 or 1256201_._3_._peg_._831 or 1256201_._3_._peg_._85) | -
D-gluconate transport via proton symport, reversible | H+ [extracellular] + GLCN [extracellular] <-> H+ [cytosol] + GLCN [cytosol] | several | - | 1256201_._3_._peg_._2687 | -
Ammonia transport via diffusion | NH3 [extracellular] <-> NH3 [cytosol] | several | - | 1256201_._3_._peg_._264 | -
hexanesulfonate transport via ABC system | H2O [cytosol] + ATP [cytosol] + hexanesulfonate [extracellular] -> ADP [cytosol] + Phosphate [cytosol] + H+ [cytosol] + hexanesulfonate [cytosol] | several | - | 1256201_._3_._peg_._1367 | -
iron (II) transport via ABC system | H2O [cytosol] + ATP [cytosol] + Fe2+ [extracellular] -> ADP [cytosol] + Phosphate [cytosol] + H+ [cytosol] + Fe2+ [cytosol] | several | - | 1256201_._3_._peg_._1776 | -
oligopeptide-transporting ATPase | H2O [cytosol] + ATP [cytosol] + Gly-Met [extracellular] -> ADP [cytosol] + Phosphate [cytosol] + H+ [cytosol] + Gly-Met [cytosol] | several | 3.6.3.23, 3.A.1.5.- | (1256201_._3_._peg_._2450 or 1256201_._3_._peg_._413 or 1256201_._3_._peg_._414 or 1256201_._3_._peg_._856) or (1256201_._3_._peg_._417 or 1256201_._3_._peg_._616 or 1256201_._3_._peg_._858) or (1256201_._3_._peg_._415 or 1256201_._3_._peg_._857) or (1256201_._3_._peg_._1681 or 1256201_._3_._peg_._1717 or 1256201_._3_._peg_._211 or 1256201_._3_._peg_._53 or 1256201_._3_._peg_._54 or 1256201_._3_._peg_._653 or 1256201_._3_._peg_._831 or 1256201_._3_._peg_._85) | -
phosphate-transporting ATPase | H2O [cytosol] + ATP [cytosol] + Phosphate [extracellular] <-> ADP [cytosol] + 2 Phosphate [cytosol] + H+ [cytosol] | several | 3.6.3.27, 3.A.1.7.-, 7.3.2.1 | (1256201_._3_._peg_._1109 or 1256201_._3_._peg_._2471 or 1256201_._3_._peg_._631) and (1256201_._3_._peg_._197 or 1256201_._3_._peg_._198) and 1256201_._3_._peg_._196 and 1256201_._3_._peg_._2472 | -
nonpolar-amino-acid-transporting ATPase | H2O [cytosol] + ATP [cytosol] + L-Methionine [extracellular] -> ADP [cytosol] + Phosphate [cytosol] + L-Methionine [cytosol] + H+ [cytosol] | several | 3.6.3.22 | (1256201_._3_._peg_._2117 or 1256201_._3_._peg_._2653 or 1256201_._3_._peg_._2654 or 1256201_._3_._peg_._2755) and 1256201_._3_._peg_._2115 | -
cytochrome oxidase bo3 (ubiquinol-8: 2.5 protons) | 0.5 O2 [cytosol] + 2.5 H+ [cytosol] + Ubiquinol-8 [cytosol] -> H2O [cytosol] + 2.5 H+ [extracellular] + Ubiquinone-8 [cytosol] | several | - | (1256201_._3_._peg_._1848 or 1256201_._3_._peg_._2766 or 1256201_._3_._peg_._2767) and (1256201_._3_._peg_._2766 or 1256201_._3_._peg_._2767) | -
Choline ABC transport | H2O [cytosol] + ATP [cytosol] + Choline sulfate [extracellular] -> ADP [cytosol] + Phosphate [cytosol] + H+ [cytosol] + Choline sulfate [cytosol] | several | - | 1256201_._3_._peg_._2409 | -
choline transport via ABC system | H2O [cytosol] + ATP [cytosol] + Choline [extracellular] -> ADP [cytosol] + Phosphate [cytosol] + H+ [cytosol] + Choline [cytosol] | several | - | 1256201_._3_._peg_._2409 | -
oligopeptide-transporting ATPase | H2O [cytosol] + ATP [cytosol] + ala-L-asp-L [extracellular] -> ADP [cytosol] + Phosphate [cytosol] + H+ [cytosol] + ala-L-asp-L [cytosol] | several | 3.6.3.23, 3.A.1.5.- | (1256201_._3_._peg_._2450 or 1256201_._3_._peg_._413 or 1256201_._3_._peg_._414 or 1256201_._3_._peg_._856) or (1256201_._3_._peg_._417 or 1256201_._3_._peg_._616 or 1256201_._3_._peg_._858) or (1256201_._3_._peg_._415 or 1256201_._3_._peg_._857) or (1256201_._3_._peg_._1681 or 1256201_._3_._peg_._1717 or 1256201_._3_._peg_._211 or 1256201_._3_._peg_._53 or 1256201_._3_._peg_._54 or 1256201_._3_._peg_._653 or 1256201_._3_._peg_._831 or 1256201_._3_._peg_._85) | -
melibiose transport in via symport | H+ [extracellular] + Melibiose [extracellular] <-> H+ [cytosol] + Melibiose [cytosol] | several | - | 1256201_._3_._peg_._1565 or 1256201_._3_._peg_._1566 | -
ethanesulfonate transport via ABC system | H2O [cytosol] + ATP [cytosol] + ethanesulfonate [extracellular] -> ADP [cytosol] + Phosphate [cytosol] + H+ [cytosol] + ethanesulfonate [cytosol] | several | - | 1256201_._3_._peg_._1367 | -
ATP phosphohydrolase (taurine-importing) | H2O [cytosol] + ATP [cytosol] + Taurine [extracellular] -> ADP [cytosol] + Phosphate [cytosol] + H+ [cytosol] + Taurine [cytosol] | several | 3.6.3.36, 3.A.1.17.- | 1256201_._3_._peg_._1367 or 1256201_._3_._peg_._2024 | -
Gly-Phe ABC transporters | H2O [cytosol] + ATP [cytosol] + Gly-Phe [extracellular] -> ADP [cytosol] + Phosphate [cytosol] + H+ [cytosol] + Gly-Phe [cytosol] | several | 3.A.1.5.- | (1256201_._3_._peg_._2450 or 1256201_._3_._peg_._413 or 1256201_._3_._peg_._414 or 1256201_._3_._peg_._856) or (1256201_._3_._peg_._417 or 1256201_._3_._peg_._616 or 1256201_._3_._peg_._858) or (1256201_._3_._peg_._415 or 1256201_._3_._peg_._857) or (1256201_._3_._peg_._1681 or 1256201_._3_._peg_._1717 or 1256201_._3_._peg_._211 or 1256201_._3_._peg_._53 or 1256201_._3_._peg_._54 or 1256201_._3_._peg_._653 or 1256201_._3_._peg_._831 or 1256201_._3_._peg_._85) | -
D-serine transport via proton symport | H+ [extracellular] + D-Serine [extracellular] <-> H+ [cytosol] + D-Serine [cytosol] | several | 2.A.3.1.- | 1256201_._3_._peg_._2788 | -
SERt2 | L-Serine [extracellular] + H+ [extracellular] <-> L-Serine [cytosol] + H+ [cytosol] | several | 2.A.42.-.- | 1256201_._3_._peg_._2788 | -
D-xylose transport in via proton symport | H+ [extracellular] + Xylose [extracellular] <-> H+ [cytosol] + Xylose [cytosol] | several | - | 1256201_._3_._peg_._2738 | -
D-methionine transport via ABC system | H2O [cytosol] + ATP [cytosol] + D-Methionine [extracellular] -> ADP [cytosol] + Phosphate [cytosol] + H+ [cytosol] + D-Methionine [cytosol] | several | 7.4.2.j | (1256201_._3_._peg_._2117 or 1256201_._3_._peg_._2653 or 1256201_._3_._peg_._2654 or 1256201_._3_._peg_._2755) and 1256201_._3_._peg_._2115 | -
Butyro-betaine ABC transport | H2O [cytosol] + ATP [cytosol] + Butyro-betaine [extracellular] -> ADP [cytosol] + Phosphate [cytosol] + H+ [cytosol] + Butyro-betaine [cytosol] | several | - | (1256201_._3_._peg_._1266 or 1256201_._3_._peg_._1536) and (1256201_._3_._peg_._1267 or 1256201_._3_._peg_._1268 or 1256201_._3_._peg_._1535) and (1256201_._3_._peg_._1267 or 1256201_._3_._peg_._1268 or 1256201_._3_._peg_._157) | -
Gly-Cys ABC transporters | H2O [cytosol] + ATP [cytosol] + Gly-Cys [extracellular] -> ADP [cytosol] + Phosphate [cytosol] + H+ [cytosol] + Gly-Cys [cytosol] | several | 3.A.1.5.- | (1256201_._3_._peg_._2450 or 1256201_._3_._peg_._413 or 1256201_._3_._peg_._414 or 1256201_._3_._peg_._856) or (1256201_._3_._peg_._417 or 1256201_._3_._peg_._616 or 1256201_._3_._peg_._858) or (1256201_._3_._peg_._415 or 1256201_._3_._peg_._857) or (1256201_._3_._peg_._1681 or 1256201_._3_._peg_._1717 or 1256201_._3_._peg_._211 or 1256201_._3_._peg_._53 or 1256201_._3_._peg_._54 or 1256201_._3_._peg_._653 or 1256201_._3_._peg_._831 or 1256201_._3_._peg_._85) | -
Xanthine ion-coupled transport | H+ [extracellular] + XAN [extracellular] <-> H+ [cytosol] + XAN [cytosol] | several | 2.A.40.-.- | 1256201_._3_._peg_._819 | -
oligopeptide-transporting ATPase | H2O [cytosol] + ATP [cytosol] + Gly-Gln [extracellular] -> ADP [cytosol] + Phosphate [cytosol] + H+ [cytosol] + Gly-Gln [cytosol] | several | 3.6.3.23, 3.A.1.5.- | (1256201_._3_._peg_._2450 or 1256201_._3_._peg_._413 or 1256201_._3_._peg_._414 or 1256201_._3_._peg_._856) or (1256201_._3_._peg_._417 or 1256201_._3_._peg_._616 or 1256201_._3_._peg_._858) or (1256201_._3_._peg_._415 or 1256201_._3_._peg_._857) or (1256201_._3_._peg_._1681 or 1256201_._3_._peg_._1717 or 1256201_._3_._peg_._211 or 1256201_._3_._peg_._53 or 1256201_._3_._peg_._54 or 1256201_._3_._peg_._653 or 1256201_._3_._peg_._831 or 1256201_._3_._peg_._85) | -
riboflavin transport in via proton symport | H+ [extracellular] + Riboflavin [extracellular] <-> H+ [cytosol] + Riboflavin [cytosol] | several | - | 1256201_._3_._peg_._1224 | -
ATP phosphohydrolase (disaccharide-importing) | H2O [cytosol] + ATP [cytosol] + Amylotriose [extracellular] -> ADP [cytosol] + Phosphate [cytosol] + H+ [cytosol] + Amylotriose [cytosol] | several | 3.6.3.18 | 1256201_._3_._peg_._1217 | -
D-alanine transport via proton symport | H+ [extracellular] + D-Alanine [extracellular] <-> H+ [cytosol] + D-Alanine [cytosol] | several | 2.A.3.1.- | 1256201_._3_._peg_._2788 or 1256201_._3_._peg_._2788 | -
monosaccharide-transporting ATPase | H2O [cytosol] + ATP [cytosol] + Thyminose [extracellular] -> ADP [cytosol] + Phosphate [cytosol] + H+ [cytosol] + Thyminose [cytosol] | several | 3.6.3.17 | (1256201_._3_._peg_._1901 or 1256201_._3_._peg_._1902) and 1256201_._3_._peg_._1900 and 1256201_._3_._peg_._2002 | -
Maltose-ABC transport | H2O [cytosol] + ATP [cytosol] + Maltose [extracellular] -> ADP [cytosol] + Phosphate [cytosol] + H+ [cytosol] + Maltose [cytosol] | several | 3.6.3.18, 3.6.3.19, 3.A.1.1.- | 1256201_._3_._peg_._1217 | -
Isethionate transport via ABC system | H2O [cytosol] + ATP [cytosol] + Isethionate [extracellular] -> ADP [cytosol] + Phosphate [cytosol] + H+ [cytosol] + Isethionate [cytosol] | several | - | 1256201_._3_._peg_._1367 | -
butanesulfonate transport via ABC system | H2O [cytosol] + ATP [cytosol] + butanesulfonate [extracellular] -> ADP [cytosol] + Phosphate [cytosol] + H+ [cytosol] + butanesulfonate [cytosol] | several | - | 1256201_._3_._peg_._1367 | -
L-lysine reversible transport via proton symport | L-Lysine [extracellular] + H+ [extracellular] <-> L-Lysine [cytosol] + H+ [cytosol] | several | - | 1256201_._3_._peg_._1842 or 1256201_._3_._peg_._1843 | -
Glycine betaine transport via ABC system | H2O [cytosol] + ATP [cytosol] + BET [extracellular] -> ADP [cytosol] + Phosphate [cytosol] + H+ [cytosol] + BET [cytosol] | several | 3.A.1.12.- | ((1256201_._3_._peg_._1266 or 1256201_._3_._peg_._1536) and (1256201_._3_._peg_._1267 or 1256201_._3_._peg_._1268 or 1256201_._3_._peg_._1535) and (1256201_._3_._peg_._1267 or 1256201_._3_._peg_._1268 or 1256201_._3_._peg_._157)) or (1256201_._3_._peg_._1266 or 1256201_._3_._peg_._1536) | -
Gly-Try ABC transporters | H2O [cytosol] + ATP [cytosol] + Gly-Tyr [extracellular] -> ADP [cytosol] + Phosphate [cytosol] + H+ [cytosol] + Gly-Tyr [cytosol] | several | 3.A.1.5.- | (1256201_._3_._peg_._2450 or 1256201_._3_._peg_._413 or 1256201_._3_._peg_._414 or 1256201_._3_._peg_._856) or (1256201_._3_._peg_._417 or 1256201_._3_._peg_._616 or 1256201_._3_._peg_._858) or (1256201_._3_._peg_._415 or 1256201_._3_._peg_._857) or (1256201_._3_._peg_._1681 or 1256201_._3_._peg_._1717 or 1256201_._3_._peg_._211 or 1256201_._3_._peg_._53 or 1256201_._3_._peg_._54 or 1256201_._3_._peg_._653 or 1256201_._3_._peg_._831 or 1256201_._3_._peg_._85) | -
ATP phosphohydrolase (ferric-ion-transporting) | H2O [cytosol] + ATP [cytosol] + fe3 [extracellular] -> ADP [cytosol] + Phosphate [cytosol] + H+ [cytosol] + fe3 [cytosol] | several | 3.6.3.30, 7.2.2.e | - | -
Proton sodium antiport | H+ [cytosol] + Na+ [extracellular] <-> H+ [extracellular] + Na+ [cytosol] | several | - | (1256201_._3_._peg_._726 or 1256201_._3_._peg_._727) or 1256201_._3_._peg_._978 or 1256201_._3_._peg_._978 | -
cobalt transport in/out via permease (no H+) | Co2+ [cytosol] <-> Co2+ [extracellular] | several | - | 1256201_._3_._peg_._2291 or 1256201_._3_._peg_._2443 or 1256201_._3_._peg_._886 | -
arsenobetaine transport in via ABC system | H2O [cytosol] + ATP [cytosol] + ARSENOBETAINE [extracellular] -> ADP [cytosol] + Phosphate [cytosol] + H+ [cytosol] + ARSENOBETAINE [cytosol] | several | - | (1256201_._3_._peg_._1266 or 1256201_._3_._peg_._1536) and (1256201_._3_._peg_._1267 or 1256201_._3_._peg_._1268 or 1256201_._3_._peg_._1535) and (1256201_._3_._peg_._1267 or 1256201_._3_._peg_._1268 or 1256201_._3_._peg_._157) | -
L-methionine S-oxide transport via ABC system | H2O [cytosol] + ATP [cytosol] + L-Methionine S-oxide [extracellular] -> ADP [cytosol] + Phosphate [cytosol] + H+ [cytosol] + L-Methionine S-oxide [cytosol] | several | - | (1256201_._3_._peg_._2117 or 1256201_._3_._peg_._2653 or 1256201_._3_._peg_._2654 or 1256201_._3_._peg_._2755) and 1256201_._3_._peg_._2115 | -
Mercury (Hg+2) ABC transporter | H2O [cytosol] + ATP [cytosol] + Hg2+ [cytosol] -> ADP [cytosol] + Phosphate [cytosol] + H+ [cytosol] + Hg2+ [extracellular] | several | - | 1256201_._3_._peg_._1815 or 1256201_._3_._peg_._2225 or 1256201_._3_._peg_._2226 or 1256201_._3_._peg_._389 | -
oligopeptide-transporting ATPase | H2O [cytosol] + ATP [cytosol] + Ala-Leu [extracellular] -> ADP [cytosol] + Phosphate [cytosol] + H+ [cytosol] + Ala-Leu [cytosol] | several | 3.6.3.23, 3.A.1.5.- | (1256201_._3_._peg_._2450 or 1256201_._3_._peg_._413 or 1256201_._3_._peg_._414 or 1256201_._3_._peg_._856) or (1256201_._3_._peg_._417 or 1256201_._3_._peg_._616 or 1256201_._3_._peg_._858) or (1256201_._3_._peg_._415 or 1256201_._3_._peg_._857) or (1256201_._3_._peg_._1681 or 1256201_._3_._peg_._1717 or 1256201_._3_._peg_._211 or 1256201_._3_._peg_._53 or 1256201_._3_._peg_._54 or 1256201_._3_._peg_._653 or 1256201_._3_._peg_._831 or 1256201_._3_._peg_._85) | -
cysteate transport via ABC system | H2O [cytosol] + ATP [cytosol] + L-Cysteate [extracellular] -> ADP [cytosol] + Phosphate [cytosol] + H+ [cytosol] + L-Cysteate [cytosol] | several | - | 1256201_._3_._peg_._1367 | -
oligopeptide-transporting ATPase | H2O [cytosol] + ATP [cytosol] + gly-asp-L [extracellular] -> ADP [cytosol] + Phosphate [cytosol] + H+ [cytosol] + gly-asp-L [cytosol] | several | 3.6.3.23 | (1256201_._3_._peg_._2450 or 1256201_._3_._peg_._413 or 1256201_._3_._peg_._414 or 1256201_._3_._peg_._856) or (1256201_._3_._peg_._417 or 1256201_._3_._peg_._616 or 1256201_._3_._peg_._858) or (1256201_._3_._peg_._415 or 1256201_._3_._peg_._857) or (1256201_._3_._peg_._1681 or 1256201_._3_._peg_._1717 or 1256201_._3_._peg_._211 or 1256201_._3_._peg_._53 or 1256201_._3_._peg_._54 or 1256201_._3_._peg_._653 or 1256201_._3_._peg_._831 or 1256201_._3_._peg_._85) | -
MOPS transport via ABC system | H2O [cytosol] + ATP [cytosol] + MOPS [extracellular] -> ADP [cytosol] + Phosphate [cytosol] + H+ [cytosol] + MOPS [cytosol] | several | - | 1256201_._3_._peg_._1367 | -
cytochrome oxidase bd (menaquinol-8: 2 protons) | 0.5 O2 [cytosol] + 2 H+ [cytosol] + Menaquinol 8 [cytosol] -> H2O [cytosol] + 2 H+ [extracellular] + Menaquinone 8 [cytosol] | several | - | (1256201_._3_._peg_._1848 or 1256201_._3_._peg_._2766 or 1256201_._3_._peg_._2767) or (1256201_._3_._peg_._2766 or 1256201_._3_._peg_._2767) | -
Crotono-betaine ABC transport | H2O [cytosol] + ATP [cytosol] + crotonobetaine [extracellular] -> ADP [cytosol] + Phosphate [cytosol] + H+ [cytosol] + crotonobetaine [cytosol] | several | - | (1256201_._3_._peg_._1266 or 1256201_._3_._peg_._1536) and (1256201_._3_._peg_._1267 or 1256201_._3_._peg_._1268 or 1256201_._3_._peg_._1535) and (1256201_._3_._peg_._1267 or 1256201_._3_._peg_._1268 or 1256201_._3_._peg_._157) | -
sulfoacetate transport via ABC system | H2O [cytosol] + ATP [cytosol] + Sulfoacetate [extracellular] -> ADP [cytosol] + Phosphate [cytosol] + H+ [cytosol] + Sulfoacetate [cytosol] | several | - | 1256201_._3_._peg_._1367 | -
Dipeptide transport via ABC system (gly-pro-L) | H2O [cytosol] + ATP [cytosol] + gly-pro-L [extracellular] -> ADP [cytosol] + Phosphate [cytosol] + H+ [cytosol] + gly-pro-L [cytosol] | several | 3.A.1.5.- | (1256201_._3_._peg_._2450 or 1256201_._3_._peg_._413 or 1256201_._3_._peg_._414 or 1256201_._3_._peg_._856) or (1256201_._3_._peg_._417 or 1256201_._3_._peg_._616 or 1256201_._3_._peg_._858) or (1256201_._3_._peg_._415 or 1256201_._3_._peg_._857) or (1256201_._3_._peg_._1681 or 1256201_._3_._peg_._1717 or 1256201_._3_._peg_._211 or 1256201_._3_._peg_._53 or 1256201_._3_._peg_._54 or 1256201_._3_._peg_._653 or 1256201_._3_._peg_._831 or 1256201_._3_._peg_._85) | -
maltohexaose transport via ABC system | H2O [cytosol] + ATP [cytosol] + Maltohexaose [extracellular] -> ADP [cytosol] + Phosphate [cytosol] + H+ [cytosol] + Maltohexaose [cytosol] | several | - | 1256201_._3_._peg_._1217 | -
Gly-Leu ABC transporters | H2O [cytosol] + ATP [cytosol] + Gly-Leu [extracellular] -> ADP [cytosol] + Phosphate [cytosol] + H+ [cytosol] + Gly-Leu [cytosol] | several | 3.A.1.5.- | (1256201_._3_._peg_._2450 or 1256201_._3_._peg_._413 or 1256201_._3_._peg_._414 or 1256201_._3_._peg_._856) or (1256201_._3_._peg_._417 or 1256201_._3_._peg_._616 or 1256201_._3_._peg_._858) or (1256201_._3_._peg_._415 or 1256201_._3_._peg_._857) or (1256201_._3_._peg_._1681 or 1256201_._3_._peg_._1717 or 1256201_._3_._peg_._211 or 1256201_._3_._peg_._53 or 1256201_._3_._peg_._54 or 1256201_._3_._peg_._653 or 1256201_._3_._peg_._831 or 1256201_._3_._peg_._85) | -
ABC-type manganese permease complex | H2O [cytosol] + ATP [cytosol] + Mn2+ [extracellular] -> ADP [cytosol] + Phosphate [cytosol] + Mn2+ [cytosol] + H+ [cytosol] | several | 3.6.3.35, 3.A.1.15.-, 7.2.2.c | (1256201_._3_._peg_._2149 or 1256201_._3_._peg_._2150) and 1256201_._3_._peg_._347 and 1256201_._3_._peg_._348 | -
O2 transport via diffusion | O2 [extracellular] <-> O2 [cytosol] | several | - | - | -
Dipeptide transport via ABC system (gly-glu) | H2O [cytosol] + ATP [cytosol] + gly-glu-L [extracellular] -> ADP [cytosol] + Phosphate [cytosol] + H+ [cytosol] + gly-glu-L [cytosol] | several | - | (1256201_._3_._peg_._2450 or 1256201_._3_._peg_._413 or 1256201_._3_._peg_._414 or 1256201_._3_._peg_._856) or (1256201_._3_._peg_._417 or 1256201_._3_._peg_._616 or 1256201_._3_._peg_._858) or (1256201_._3_._peg_._415 or 1256201_._3_._peg_._857) or (1256201_._3_._peg_._1681 or 1256201_._3_._peg_._1717 or 1256201_._3_._peg_._211 or 1256201_._3_._peg_._53 or 1256201_._3_._peg_._54 or 1256201_._3_._peg_._653 or 1256201_._3_._peg_._831 or 1256201_._3_._peg_._85) | -
methanesulfonate transport via ABC system | H2O [cytosol] + ATP [cytosol] + methanesulfonate [extracellular] -> ADP [cytosol] + Phosphate [cytosol] + H+ [cytosol] + methanesulfonate [cytosol] | several | - | 1256201_._3_._peg_._1367 | -
oligopeptide-transporting ATPase | H2O [cytosol] + ATP [cytosol] + Ala-Gln [extracellular] -> ADP [cytosol] + Phosphate [cytosol] + H+ [cytosol] + Ala-Gln [cytosol] | several | 3.6.3.23, 3.A.1.5.- | (1256201_._3_._peg_._2450 or 1256201_._3_._peg_._413 or 1256201_._3_._peg_._414 or 1256201_._3_._peg_._856) or (1256201_._3_._peg_._417 or 1256201_._3_._peg_._616 or 1256201_._3_._peg_._858) or (1256201_._3_._peg_._415 or 1256201_._3_._peg_._857) or (1256201_._3_._peg_._1681 or 1256201_._3_._peg_._1717 or 1256201_._3_._peg_._211 or 1256201_._3_._peg_._53 or 1256201_._3_._peg_._54 or 1256201_._3_._peg_._653 or 1256201_._3_._peg_._831 or 1256201_._3_._peg_._85) | -
Uracil permease | H+ [extracellular] + Uracil [extracellular] <-> H+ [cytosol] + Uracil [cytosol] | several | 2.A.40.-.- | 1256201_._3_._peg_._2141 | -
ATP phosphohydrolase (polar-amino-acid-importing) | H2O [cytosol] + ATP [cytosol] + L-Glutamine [extracellular] -> ADP [cytosol] + Phosphate [cytosol] + L-Glutamine [cytosol] + H+ [cytosol] | several | 3.6.3.21, 7.4.2.1 | 1256201_._3_._peg_._1310 | -
Dipeptide transport via ABC system (met-ala) | H2O [cytosol] + ATP [cytosol] + met-L-ala-L [extracellular] -> ADP [cytosol] + Phosphate [cytosol] + H+ [cytosol] + met-L-ala-L [cytosol] | several | 3.A.1.5.- | (1256201_._3_._peg_._2450 or 1256201_._3_._peg_._413 or 1256201_._3_._peg_._414 or 1256201_._3_._peg_._856) or (1256201_._3_._peg_._417 or 1256201_._3_._peg_._616 or 1256201_._3_._peg_._858) or (1256201_._3_._peg_._415 or 1256201_._3_._peg_._857) or (1256201_._3_._peg_._1681 or 1256201_._3_._peg_._1717 or 1256201_._3_._peg_._211 or 1256201_._3_._peg_._53 or 1256201_._3_._peg_._54 or 1256201_._3_._peg_._653 or 1256201_._3_._peg_._831 or 1256201_._3_._peg_._85) | -
Dipeptide transport via ABC system (gly-asn) | H2O [cytosol] + ATP [cytosol] + gly-asn-L [extracellular] -> ADP [cytosol] + Phosphate [cytosol] + H+ [cytosol] + gly-asn-L [cytosol] | several | 3.A.1.5.- | (1256201_._3_._peg_._2450 or 1256201_._3_._peg_._413 or 1256201_._3_._peg_._414 or 1256201_._3_._peg_._856) or (1256201_._3_._peg_._417 or 1256201_._3_._peg_._616 or 1256201_._3_._peg_._858) or (1256201_._3_._peg_._415 or 1256201_._3_._peg_._857) or (1256201_._3_._peg_._1681 or 1256201_._3_._peg_._1717 or 1256201_._3_._peg_._211 or 1256201_._3_._peg_._53 or 1256201_._3_._peg_._54 or 1256201_._3_._peg_._653 or 1256201_._3_._peg_._831 or 1256201_._3_._peg_._85) | -
oligopeptide-transporting ATPase | H2O [cytosol] + ATP [cytosol] + Ala-His [extracellular] -> ADP [cytosol] + Phosphate [cytosol] + H+ [cytosol] + Ala-His [cytosol] | several | 3.6.3.23, 3.A.1.5.- | (1256201_._3_._peg_._2450 or 1256201_._3_._peg_._413 or 1256201_._3_._peg_._414 or 1256201_._3_._peg_._856) or (1256201_._3_._peg_._417 or 1256201_._3_._peg_._616 or 1256201_._3_._peg_._858) or (1256201_._3_._peg_._415 or 1256201_._3_._peg_._857) or (1256201_._3_._peg_._1681 or 1256201_._3_._peg_._1717 or 1256201_._3_._peg_._211 or 1256201_._3_._peg_._53 or 1256201_._3_._peg_._54 or 1256201_._3_._peg_._653 or 1256201_._3_._peg_._831 or 1256201_._3_._peg_._85) | -
thiamine transport via ABC system | H2O [cytosol] + ATP [cytosol] + Thiamin [extracellular] -> ADP [cytosol] + Phosphate [cytosol] + H+ [cytosol] + Thiamin [cytosol] | several | 7.6.2.p | 1256201_._3_._peg_._2732 | -
Myo-inositol transporter 1 | H+ [extracellular] + L-Inositol [extracellular] <-> H+ [cytosol] + L-Inositol [cytosol] | several | - | 1256201_._3_._peg_._1181 | -
CO2 transporter via diffusion | CO2 [extracellular] <-> CO2 [cytosol] | several | - | - | -
ATP-dependent permease AUS1 | Lanosterol [extracellular] -> Lanosterol [cytosol] | several | - | - | -
ARGt2 | L-Arginine [extracellular] + H+ [extracellular] -> L-Arginine [cytosol] + H+ [cytosol] | several | - | - | -
spermidine transport via ABC system | H2O [cytosol] + ATP [cytosol] + Spermidine [extracellular] -> ADP [cytosol] + Phosphate [cytosol] + H+ [cytosol] + Spermidine [cytosol] | several | 3.6.3.31 | - | -
Branched chain amino acid:H+ symporter (Isoleucine) | H+ [extracellular] + L-Isoleucine [extracellular] -> H+ [cytosol] + L-Isoleucine [cytosol] | several | - | - | -
L-valine transport in via proton symport | H+ [extracellular] + L-Valine [extracellular] -> H+ [cytosol] + L-Valine [cytosol] | several | - | - | -
Menaquinone transport | Menaquinone 7 [extracellular] -> Menaquinone 7 [cytosol] | several | - | - | -
calcium transport in/out via proton antiporter | Ca2+ [extracellular] + H+ [cytosol] -> Ca2+ [cytosol] + H+ [extracellular] | several | 2.A.19.-.- | - | -
chlorideion transport out via diffusion | Cl- [extracellular] -> Cl- [cytosol] | several | - | - | -
CoA transporter | CoA [extracellular] -> CoA [cytosol] | several | - | - | -
L-tryptophan transport in via proton symport | L-Tryptophan [extracellular] + H+ [extracellular] -> L-Tryptophan [cytosol] + H+ [cytosol] | several | 2.A.3.1.- | - | -
NADH dehydrogenase (demethylmenaquinone-8 & 2.8 protons) | NAD [cytosol] + 2.8 H+ [extracellular] + 2-Demethylmenaquinol 8 [cytosol] -> NADH [cytosol] + 3.8 H+ [cytosol] + 2-Demethylmenaquinone 8 [cytosol] | several | 1.6.5.3 | - | -
sulfate transport in via proton symport | Sulfate [extracellular] + H+ [extracellular] -> Sulfate [cytosol] + H+ [cytosol] | several | 2.A.53.-.- | - | -
Octadecanoate transport via proton symport | H+ [extracellular] + ocdca [extracellular] -> H+ [cytosol] + ocdca [cytosol] | several | - | - | -
folate transport via proton simport | H+ [extracellular] + Folate [extracellular] -> H+ [cytosol] + Folate [cytosol] | several | - | - | -
Nucleoside transport (GTP) | GTP [extracellular] -> GTP [cytosol] | several | - | - | -
Heme transport via ABC system | H2O [cytosol] + ATP [cytosol] + Heme [extracellular] -> ADP [cytosol] + Phosphate [cytosol] + Heme [cytosol] + H+ [cytosol] | several | - | - | -
NADP transporter | NADP [extracellular] -> NADP [cytosol] | several | - | - | -
Copper transport via ABC system | H2O [cytosol] + ATP [cytosol] + Cu2+ [extracellular] -> ADP [cytosol] + Phosphate [cytosol] + Cu2+ [cytosol] + H+ [cytosol] | several | - | 1256201_._3_._peg_._1815 or 1256201_._3_._peg_._2225 or 1256201_._3_._peg_._2226 or 1256201_._3_._peg_._389 | -
Copper-transporting ATPase | H2O [cytosol] + ATP [cytosol] + Cu2+ [cytosol] -> ADP [cytosol] + Phosphate [cytosol] + Cu2+ [extracellular] + H+ [cytosol] | several | 3.6.3.-, 3.6.3.4, 3.A.3.-.- | 1256201_._3_._peg_._1815 or 1256201_._3_._peg_._2225 or 1256201_._3_._peg_._2226 or 1256201_._3_._peg_._389 | -
zinc transport via ABC system | H2O [cytosol] + ATP [cytosol] + Zn2+ [extracellular] -> ADP [cytosol] + Phosphate [cytosol] + Zn2+ [cytosol] + H+ [cytosol] | several | 3.A.1.15.-, 7.2.2.s | 1256201_._3_._peg_._2689 | -
ZN2t4 | Zn2+ [cytosol] + H+ [extracellular] + K+ [extracellular] -> Zn2+ [extracellular] + H+ [cytosol] + K+ [cytosol] | several | - | - | -
Mg2+-importing ATPase | H2O [cytosol] + ATP [cytosol] + Mg [extracellular] -> ADP [cytosol] + Phosphate [cytosol] + H+ [cytosol] + Mg [cytosol] | several | 3.6.3.2, 7.2.2.m | - | -
magnesium transport in/out via permease (no H+) | Mg [cytosol] <-> Mg [extracellular] | several | 1.A.35.-.- | 1256201_._3_._peg_._2291 or 1256201_._3_._peg_._2443 or 1256201_._3_._peg_._886 | -
monosaccharide-transporting ATPase | H2O [cytosol] + ATP [cytosol] + D-Ribose [extracellular] -> ADP [cytosol] + Phosphate [cytosol] + H+ [cytosol] + D-Ribose [cytosol] | several | 3.6.3.17 | (1256201_._3_._peg_._1901 or 1256201_._3_._peg_._1902) and 1256201_._3_._peg_._1900 and 1256201_._3_._peg_._2002 | -
D-ribose transport out via ABC system | H2O [cytosol] + ATP [cytosol] + D-Ribose [cytosol] -> ADP [cytosol] + Phosphate [cytosol] + H+ [cytosol] + D-Ribose [extracellular] | several | 3.A.1.2.- | (1256201_._3_._peg_._1901 or 1256201_._3_._peg_._1902) and 1256201_._3_._peg_._1900 and 1256201_._3_._peg_._2002 | -

Genes: 1256201_._3_._peg_._1848, 1256201_._3_._peg_._2766, 1256201_._3_._peg_._2767, 1256201_._3_._peg_._2117, 1256201_._3_._peg_._2653, 1256201_._3_._peg_._2654, 1256201_._3_._peg_._2755, 1256201_._3_._peg_._2115, 1256201_._3_._peg_._1815, 1256201_._3_._peg_._2225, 1256201_._3_._peg_._2226, 1256201_._3_._peg_._389, 1256201_._3_._peg_._2788, 1256201_._3_._peg_._2450, 1256201_._3_._peg_._413, 1256201_._3_._peg_._414, 1256201_._3_._peg_._856, 1256201_._3_._peg_._417, 1256201_._3_._peg_._616, 1256201_._3_._peg_._858, 1256201_._3_._peg_._415, 1256201_._3_._peg_._857, 1256201_._3_._peg_._1681, 1256201_._3_._peg_._1717, 1256201_._3_._peg_._211, 1256201_._3_._peg_._53, 1256201_._3_._peg_._54, 1256201_._3_._peg_._653, 1256201_._3_._peg_._831, 1256201_._3_._peg_._85, 1256201_._3_._peg_._2011, 1256201_._3_._peg_._2126, 1256201_._3_._peg_._352, 1256201_._3_._peg_._1332, 1256201_._3_._peg_._51, 1256201_._3_._peg_._545, 1256201_._3_._peg_._548, 1256201_._3_._peg_._546, 1256201_._3_._peg_._547, 1256201_._3_._peg_._1079, 1256201_._3_._peg_._1694, 1256201_._3_._peg_._266, 1256201_._3_._peg_._2687, 1256201_._3_._peg_._264, 1256201_._3_._peg_._1367, 1256201_._3_._peg_._1776, 1256201_._3_._peg_._2043, 1256201_._3_._peg_._1109, 1256201_._3_._peg_._2471, 1256201_._3_._peg_._631, 1256201_._3_._peg_._197, 1256201_._3_._peg_._198, 1256201_._3_._peg_._196, 1256201_._3_._peg_._2472, 1256201_._3_._peg_._2409, 1256201_._3_._peg_._2689, 1256201_._3_._peg_._179, 1256201_._3_._peg_._1565, 1256201_._3_._peg_._1566, 1256201_._3_._peg_._1354, 1256201_._3_._peg_._1934, 1256201_._3_._peg_._1933, 1256201_._3_._peg_._1935, 1256201_._3_._peg_._2024, 1256201_._3_._peg_._2738, 1256201_._3_._peg_._1266, 1256201_._3_._peg_._1536, 1256201_._3_._peg_._1267, 1256201_._3_._peg_._1268, 1256201_._3_._peg_._1535, 1256201_._3_._peg_._157, 1256201_._3_._peg_._819, 1256201_._3_._peg_._1224, 1256201_._3_._peg_._1217, 1256201_._3_._peg_._1953, 1256201_._3_._peg_._1955, 1256201_._3_._peg_._1834, 1256201_._3_._peg_._40, 1256201_._3_._peg_._748, 1256201_._3_._peg_._1835, 1256201_._3_._peg_._749, 1256201_._3_._peg_._750, 1256201_._3_._peg_._2507, 1256201_._3_._peg_._751, 1256201_._3_._peg_._701, 1256201_._3_._peg_._1901, 1256201_._3_._peg_._1902, 1256201_._3_._peg_._1900, 1256201_._3_._peg_._2002, 1256201_._3_._peg_._1842, 1256201_._3_._peg_._1843, 1256201_._3_._peg_._726, 1256201_._3_._peg_._727, 1256201_._3_._peg_._978, 1256201_._3_._peg_._2291, 1256201_._3_._peg_._2443, 1256201_._3_._peg_._886, 1256201_._3_._peg_._2947, 1256201_._3_._peg_._2149, 1256201_._3_._peg_._2150, 1256201_._3_._peg_._347, 1256201_._3_._peg_._348, 1256201_._3_._peg_._2141, 1256201_._3_._peg_._1310, 1256201_._3_._peg_._2732, 1256201_._3_._peg_._2278, 1256201_._3_._peg_._424, 1256201_._3_._peg_._738, 1256201_._3_._peg_._425, 1256201_._3_._peg_._532, 1256201_._3_._peg_._735, 1256201_._3_._peg_._1100, 1256201_._3_._peg_._426, 1256201_._3_._peg_._737, 1256201_._3_._peg_._1181